# Phosphotransferase system (PTS) - Lacticaseibacillus paracasei BD-II
KEGG pathway lcs02060
Organism: Lacticaseibacillus paracasei BD-II (Prokaryotes > Bacteria > Bacilli > Lacticaseibacillus)
Projected from a reference pathway through KEGG orthologs, so not all of it need apply to this organism.
Class: Environmental Information Processing > Membrane transport

Interactions and regulation (reference wiring, genes placed by orthology):
  LCBD_1956 [ptsI] activates hpr by phosphorylation.
  hpr activates ptsG-1, the complex of malX + ptsG-1, treP, bglF2/LCBD_0692 [bglF], the complex of LCBD_0732 [lacE] + celCD, the complex of LCBD_0514 [celB] group (LCBD_0514 [celB], LCBD_0268 [celB], LCBD_0299 [celB], LCBD_2236 [celB], LCBD_1975 [celB], LCBD_3040 [celB], LCBD_2859 [celB]) + LCBD_0515 [celA] group (LCBD_0515 [celA], LCBD_0300 [celA], LCBD_1977 [celA], LCBD_2424 [celA], LCBD_2854 [celA], LCBD_3042 [celA]) + celCD, LCBD_3122 [cmtB]/LCBD_0455 [mtlA]/LCBD_3124 [mtlA], the complex of agaD group (agaD, LCBD_0388 [manZ], LCBD_2949 [manZ], LCBD_0292 [manZ], LCBD_0473 [manZ], LCBD_2852 [manZ], LCBD_3053 [manZ]) + manM group (manM, LCBD_0389 [manY], LCBD_0373 [manY], LCBD_0446 [manY], LCBD_0291 [manY], LCBD_0472 [manY], LCBD_0634 [manY], LCBD_2851 [manY], LCBD_2950 [manY], LCBD_2963 [manY], LCBD_2994 [manY]) + LCBD_0636 [manXa] group (LCBD_0636 [manXa], LCBD_0391 [manXa], LCBD_0293 [manXa], LCBD_2952 [manXa], LCBD_2965 [manXa], LCBD_2850 [manX], LCBD_3055 [manX], LCBD_2992 [manX]), the complex of manZ + LCBD_0430 [sorA] + LCBD_0429 [sorB] + LCBD_0428 [sorF], the complex of LCBD_2883 [agaV] + LCBD_2881 [agaE] + LCBD_2882 [agaW] + agaF/LCBD_0444 [agaF], agaF/LCBD_0444 [agaF], the complex of LCBD_2931 [srlE] + LCBD_1004 [srlB]/LCBD_2930 [srlB] + LCBD_2932 [srlA], the complex of LCBD_2972 [gatB] + LCBD_2864 [gatC]/LCBD_2971 [gatC] + tagT/LCBD_2774 [gatA]/LCBD_2973 [gatA], the complex of LCBD_0349 [ulaA]/LCBD_2942 [ulaA] + LCBD_2943 [ulaC] + LCBD_0348 [ulaB]/LCBD_2941 [ulaB], the complex of LCBD_0416 [dgaB]/LCBD_2951 [dgaB]/LCBD_0390 [dgaB] + LCBD_0415 [dgaA] + manZ/LCBD_0418 [dgaD] + sorA, LCBD_0475 [gfrA] and the complex of LCBD_0743 [gatB]/LCBD_2865 [gatB] + LCBD_0744 [gatC] + LCBD_0742 [gatA] by phosphorylation.
  ptsG-1 is linked to D-Glucose 6-phosphate (relation type not given).
  The complex of agaD group + manM group + LCBD_0636 [manXa] group is linked to D-Mannose 6-phosphate (relation type not given).
  The complex of malX + ptsG-1 is linked to Maltose 6'-phosphate/D-Glucose 6-phosphate (relation type not given).
  LCBD_0475 [gfrA] is linked to Fructoselysine 6-phosphate/Glucoselysine-6-phosphate (relation type not given).
  The complex of manZ + LCBD_0430 [sorA] + LCBD_0429 [sorB] + LCBD_0428 [sorF] is linked to Sorbose 1-phosphate (relation type not given).
  bglF2/LCBD_0692 [bglF] is linked to Arbutin 6-phosphate/Salicin 6-phosphate (relation type not given).
  treP is linked to Sucrose 6-phosphate (relation type not given).
  ptsG-1 is linked to Arbutin 6-phosphate/Salicin 6-phosphate/6-Phospho-beta-D-glucosyl-(1,4)-D-glucose (relation type not given).
  agaF/LCBD_0444 [agaF] is linked to D-Galactosamine 6-phosphate (relation type not given).
  The complex of LCBD_2883 [agaV] + LCBD_2881 [agaE] + LCBD_2882 [agaW] + agaF/LCBD_0444 [agaF] is linked to N-Acetyl-D-galactosamine 6-phosphate (relation type not given).
  ptsG-1 is linked to N-Acetylmuramic acid 6-phosphate (relation type not given).
  ptsG-1 is linked to alpha,alpha'-Trehalose 6-phosphate (relation type not given).
  The complex of LCBD_0416 [dgaB]/LCBD_2951 [dgaB]/LCBD_0390 [dgaB] + LCBD_0415 [dgaA] + manZ/LCBD_0418 [dgaD] + sorA is linked to D-Glucosaminate-6-phosphate (relation type not given).
  The complex of LCBD_2972 [gatB] + LCBD_2864 [gatC]/LCBD_2971 [gatC] + tagT/LCBD_2774 [gatA]/LCBD_2973 [gatA] is linked to Galactitol 1-phosphate (relation type not given).
  The complex of LCBD_2931 [srlE] + LCBD_1004 [srlB]/LCBD_2930 [srlB] + LCBD_2932 [srlA] is linked to Sorbitol 6-phosphate (relation type not given).
  LCBD_3122 [cmtB]/LCBD_0455 [mtlA]/LCBD_3124 [mtlA] is linked to D-Mannitol 1-phosphate (relation type not given).
  The complex of LCBD_0732 [lacE] + celCD is linked to Lactose 6'-phosphate (relation type not given).
  The complex of LCBD_0743 [gatB]/LCBD_2865 [gatB] + LCBD_0744 [gatC] + LCBD_0742 [gatA] is linked to D-Galactose 6-phosphate (relation type not given).
  The complex of LCBD_0349 [ulaA]/LCBD_2942 [ulaA] + LCBD_2943 [ulaC] + LCBD_0348 [ulaB]/LCBD_2941 [ulaB] is linked to L-Ascorbate 6-phosphate (relation type not given).
  The complex of LCBD_0514 [celB] group + LCBD_0515 [celA] group + celCD is linked to N,N'-Diacetylchitobiose 6'-phosphate/6-Phospho-beta-D-glucosyl-(1,4)-D-glucose (relation type not given).
  hpr activates fruA group (fruA, LCBD_0399 [fruA], LCBD_1547 [fruA], LCBD_0398 [fruAb], LCBD_0397 [fruB]) by phosphorylation.
  D-Glucose is linked to ptsG-1 (relation type not given).
  D-Mannose is linked to the complex of agaD group + manM group + LCBD_0636 [manXa] group (relation type not given).
  LCBD_1548 [fruK] is linked to beta-D-Fructose 1,6-bisphosphate (relation type not given).
  Maltose/D-Glucose is linked to the complex of malX + ptsG-1 (relation type not given).
  Sorbose is linked to the complex of manZ + LCBD_0430 [sorA] + LCBD_0429 [sorB] + LCBD_0428 [sorF] (relation type not given).
  Fructoselysine/Glucoselysine is linked to LCBD_0475 [gfrA] (relation type not given).
  Sucrose is linked to treP (relation type not given).
  Arbutin/Salicin is linked to bglF2/LCBD_0692 [bglF] (relation type not given).
  Arbutin/Salicin/Cellobiose is linked to ptsG-1 (relation type not given).
  N-Acetyl-D-galactosamine is linked to the complex of LCBD_2883 [agaV] + LCBD_2881 [agaE] + LCBD_2882 [agaW] + agaF/LCBD_0444 [agaF] (relation type not given).
  D-Galactosamine is linked to agaF/LCBD_0444 [agaF] (relation type not given).
  Nitrogen is linked to LCBD_0395 [ptsN] (relation type not given).
  alpha,alpha-Trehalose is linked to ptsG-1 (relation type not given).
  N-Acetylmuramate is linked to ptsG-1 (relation type not given).
  D-Sorbitol is linked to the complex of LCBD_2931 [srlE] + LCBD_1004 [srlB]/LCBD_2930 [srlB] + LCBD_2932 [srlA] (relation type not given).
  Galactitol is linked to the complex of LCBD_2972 [gatB] + LCBD_2864 [gatC]/LCBD_2971 [gatC] + tagT/LCBD_2774 [gatA]/LCBD_2973 [gatA] (relation type not given).
  2-Amino-2-deoxy-D-gluconate is linked to the complex of LCBD_0416 [dgaB]/LCBD_2951 [dgaB]/LCBD_0390 [dgaB] + LCBD_0415 [dgaA] + manZ/LCBD_0418 [dgaD] + sorA (relation type not given).
  Lactose is linked to the complex of LCBD_0732 [lacE] + celCD (relation type not given).
  Mannitol is linked to LCBD_3122 [cmtB]/LCBD_0455 [mtlA]/LCBD_3124 [mtlA] (relation type not given).
  Ascorbate is linked to the complex of LCBD_0349 [ulaA]/LCBD_2942 [ulaA] + LCBD_2943 [ulaC] + LCBD_0348 [ulaB]/LCBD_2941 [ulaB] (relation type not given).
  D-Galactose is linked to the complex of LCBD_0743 [gatB]/LCBD_2865 [gatB] + LCBD_0744 [gatC] + LCBD_0742 [gatA] (relation type not given).
  Cellobiose/Chitobiose is linked to the complex of LCBD_0514 [celB] group + LCBD_0515 [celA] group + celCD (relation type not given).

Genes:
  LCBD_1956: Phosphoenolpyruvate-protein phosphotransferase [K08483; EC 2.7.3.9]
  hpr (LCBD_1957): Phosphocarrier protein HPr [K02784]
  ptsG-1 (LCBD_2916): PTS system IIBC component [K02777; EC 2.7.1.-]
  malX (LCBD_2901): hypothetical protein [K02791; EC 2.7.1.199, 2.7.1.208]
  treP (LCBD_2263): PTS system IIABC component [K02810; EC 2.7.1.211]
  LCBD_0692: Phosphoenolpyruvate-dependent sugar phosphotransferase system EIIABC, probable beta-glucoside-specific [K02757; EC 2.7.1.-]
  bglF2 (LCBD_1244): PTS system, beta-glucoside-specific IIABC component [K02757; EC 2.7.1.-]
  bglF2 (LCBD_2358): PTS system, beta-glucoside-specific IIABC component [K02757; EC 2.7.1.-]
  LCBD_3122: EIICBA-Mtl [K02798; EC 2.7.1.197]
  LCBD_0455: PTS system mannitol-specific enzyme IIC [K02800; EC 2.7.1.197]
  LCBD_3124: PTS system, mannitol-specific IIC component [K02800; EC 2.7.1.197]
  celCD (LCBD_0734): Putative phospho-beta-glucosidase [K02786; EC 2.7.1.207]
  LCBD_0732: PTS system, lactose-specific IIBC component [K02788; EC 2.7.1.207]
  celCD (LCBD_0513): Putative phospho-beta-glucosidase [K02759; EC 2.7.1.196, 2.7.1.205]
  celCD (LCBD_0301): Putative phospho-beta-glucosidase [K02759; EC 2.7.1.196, 2.7.1.205]
  celCD (LCBD_2232): Putative phospho-beta-glucosidase [K02759; EC 2.7.1.196, 2.7.1.205]
  celCD (LCBD_1976): Putative phospho-beta-glucosidase [K02759; EC 2.7.1.196, 2.7.1.205]
  celCD (LCBD_1217): Putative phospho-beta-glucosidase [K02759; EC 2.7.1.196, 2.7.1.205]
  celCD (LCBD_2853): Putative phospho-beta-glucosidase [K02759; EC 2.7.1.196, 2.7.1.205]
  celCD (LCBD_3043): Putative phospho-beta-glucosidase [K02759; EC 2.7.1.196, 2.7.1.205]
  LCBD_0515: PTS system protein [K02760; EC 2.7.1.196, 2.7.1.205]
  LCBD_0300: PTS system protein [K02760; EC 2.7.1.196, 2.7.1.205]
  LCBD_1977: PTS system protein [K02760; EC 2.7.1.196, 2.7.1.205]
  LCBD_2424: PTS system protein [K02760; EC 2.7.1.196, 2.7.1.205]
  LCBD_2854: PTS system protein [K02760; EC 2.7.1.196, 2.7.1.205]
  LCBD_3042: PTS system protein [K02760; EC 2.7.1.196, 2.7.1.205]
  LCBD_0514: PTS system, IIC component [K02761]
  LCBD_0268: YwbA [K02761]
  LCBD_0299: Cellobiose-specific PTS system IIC component [K02761]
  LCBD_2236: PTS family lactose/cellobiose (Lac) porter component IIC [K02761]
  LCBD_1975: Lichenan permease iic component [K02761]
  LCBD_3040: Putative PTS family enzyme IIC component [K02761]
  LCBD_2859: PTS system, cellobiose-specific IIC component [K02761]
  LCBD_0636: Putative PTS system mannose-specific EIIAB component [K02793; EC 2.7.1.191]
  LCBD_0391: Putative PTS system mannose-specific EIIAB component [K02793; EC 2.7.1.191]
  LCBD_0293: Putative PTS system mannose-specific EIIAB component [K02793; EC 2.7.1.191]
  LCBD_2952: Putative PTS system mannose-specific EIIAB component [K02793; EC 2.7.1.191]
  LCBD_2965: Putative PTS system mannose-specific EIIAB component [K02793; EC 2.7.1.191]
  LCBD_2850: hypothetical protein [K02794; EC 2.7.1.191]
  LCBD_3055: Putative PTS system mannose-specific EIIAB component [K02794; EC 2.7.1.191]
  LCBD_2992: GntR family transcriptional regulator [K02794; EC 2.7.1.191]
  LCBD_0389: PTS family mannose/fructose/sorbose porter component IIC [K02795]
  LCBD_0373: PTS system fructose/mannose-specific IIC component [K02795]
  LCBD_0446: hypothetical protein [K02795]
  LCBD_0291: PTS family mannose/fructose/sorbose porter component IIC [K02795]
  LCBD_0472: hypothetical protein [K02795]
  LCBD_0634: hypothetical protein [K02795]
  LCBD_2851: hypothetical protein [K02795]
  LCBD_2950: Mannose-specific pts system component iicd [K02795]
  LCBD_2963: hypothetical protein [K02795]
  LCBD_2994: hypothetical protein [K02795]
  manM (LCBD_3054): PTS system, mannose-specific IIC component [K02795]
  LCBD_0388: hypothetical protein [K02796]
  LCBD_2949: hypothetical protein [K02796]
  LCBD_0292: PTS system fructose/mannose-specific IIC component [K02796]
  agaD (LCBD_0374): PTS system, IID component [K02796]
  LCBD_0473: PTS system fructose/mannose-specific IIC component [K02796]
  LCBD_2852: PTS system fructose/mannose-specific IIC component [K02796]
  LCBD_3053: PTS system, mannose/fructose/sorbose family, IID component [K02796]
  LCBD_0475: hypothetical protein [K19506; EC 2.7.1.-]
  LCBD_0428: PTS system mannose-specific EIIAB component [K02812; EC 2.7.1.206]
  LCBD_0429: PTS family mannose porter, IIAB component [K02813; EC 2.7.1.206]
  LCBD_0430: IICman [K02814]
  manZ (LCBD_0431): Mannose/fructose/sorbose family PTS system [K02815]
  LCBD_0444: hypothetical protein [K02744; EC 2.7.1.-]
  agaF (LCBD_2880): hypothetical protein [K02744; EC 2.7.1.-]
  LCBD_2883: hypothetical protein [K02745; EC 2.7.1.-]
  LCBD_2882: Phosphotransferase system, mannose/fructose/N-acetylgalactosamine-specific component IIC [K02746]
  LCBD_2881: PTS system fructose/mannose-specific IIC component [K02747]
  LCBD_0415: Putative PTS system mannose-specific EIIAB component [K17464; EC 2.7.1.203]
  LCBD_0416: PTS system mannose-specific EIIAB component [K17465; EC 2.7.1.203]
  LCBD_2951: Putative PTS system mannose-specific EIIAB component [K17465; EC 2.7.1.203]
  LCBD_0390: Putative PTS system mannose-specific EIIAB component [K17465; EC 2.7.1.203]
  sorA (LCBD_0417): Mannose-specific pts system component iicd [K17466]
  LCBD_0418: PTS system, mannose-specific IICD component [K17467]
  manZ (LCBD_2962): PTS system, mannose-specific IICD component [K17467]
  LCBD_1004: Sorbitol PTS, EIIA [K02781; EC 2.7.1.198]
  LCBD_2930: PTS system glucitol/sorbitol-specific IIA component [K02781; EC 2.7.1.198]
  LCBD_2931: PTS system, glucitol/sorbitol-specific, IIC component [K02782; EC 2.7.1.198]
  LCBD_2932: Glucitol/sorbitol permease IIC component [K02783]
  LCBD_2774: Phosphoenolpyruvate-dependent sugar phosphotransferase system EIIA, galactitol/fructose specific [K02773; EC 2.7.1.200]
  tagT (LCBD_2866): PTS IIA-like nitrogen-regulatory protein PtsN [K02773; EC 2.7.1.200]
  LCBD_2973: hypothetical protein [K02773; EC 2.7.1.200]
  LCBD_2972: PTS family galactitol porter, IIB component [K02774; EC 2.7.1.200]
  LCBD_2864: Sugar transporter, PTS galactitol (Gat) family, IIC component [K02775]
  LCBD_2971: hypothetical protein [K02775]
  LCBD_0742: hypothetical protein [K20112; EC 2.7.1.204]
  LCBD_0743: Putative PTS system, IIB component [K20113; EC 2.7.1.204]
  LCBD_2865: PTS system, Lactose/Cellobiose specific IIB subunit [K20113; EC 2.7.1.204]
  LCBD_0744: hypothetical protein [K20114]
  LCBD_2943: Transcription antiterminator, BglG family / PTS system, mannitol (Cryptic)-specific IIA component [K02821; EC 2.7.1.194]
  LCBD_0348: PTS family porter component IIB [K02822; EC 2.7.1.194]
  LCBD_2941: PTS system, Lactose/Cellobiose specific IIB subunit [K02822; EC 2.7.1.194]
  LCBD_0349: Hypothetical conserved protein [K03475]
  LCBD_2942: Transport protein SgaT [K03475]
  LCBD_0399: Putative fructose-specific phosphotransferase system enzyme II [K02770; EC 2.7.1.202]
  fruA (LCBD_0410): PTS family fructose/mannitol porter component IIBC [K02770; EC 2.7.1.202]
  LCBD_1547: Putative fructose-specific phosphotransferase system (PTS), IIABC component [K02770; EC 2.7.1.202]
  LCBD_0398: PTS system, Fru family, IIB component [K02769; EC 2.7.1.202]
  LCBD_0397: Putative fructose phosphotransferase system enzyme fruA [K02768; EC 2.7.1.202]
  LCBD_1548: hypothetical protein [K00882; EC 2.7.1.56]
  LCBD_0395: Phosphoenolpyruvate-protein phosphotransferase [K02806; EC 2.7.1.-]
